Reactions with no subsystem in Akkermansia muciniphila ATCC BAA-835
Subsystem of Akkermansia (TobyL98/RP2_gutFBA), a genome-scale metabolic model of Akkermansia muciniphila ATCC BAA-835. It holds 1 reaction.

1. biomass345
   0.0030965 NADP+ + 35.5403 H2O + 0.21909 L-glutamate(1-) + 0.0030965 acyl carrier protein + 0.0030965 CoA + 0.0030965 Thiamine diphosphate + 40.1102 ATP + 0.0030965 NAD+ + 0.13541 GTP + 0.0030965 S-Adenosyl-L-methionine + 0.21909 L-glutamine + 0.016021 dTTP + 0.084104 CTP + 0.016021 dATP + 0.016021 dCTP + 0.016021 dGTP + 0.0030965 Adenosylcobalamin + 0.20083 L-aspartate(1-) + 0.42793 L-alanine + 0.50987 Glycine + 0.0030965 10-Formyltetrahydrofolate + 0.0030965 5,6,7,8-Tetrahydrofolate + 0.079264 L-histidine + 0.37539 L-leucine + 0.21107 L-threonine + 0.076146 L-cysteine + 0.0030965 Menaquinone 8 + 0.2467 L-argininium(1+) + 0.20083 L-asparagine + 0.1278 L-methionine + 0.0030965 calcium(2+) + 0.010648 Phosphatidylglycerol (dioctadecanoyl, n-C18:0) + 0.010648 cardiolipin (tetraoctadecanoyl, n-C18:0) + 0.010648 Phosphatidylglycerol (14-methyl-hexadecanoyl, anteiso-C17) + 0.010648 cardiolipin (14-methyl-hexadecanoyl, anteiso-C17) + 0.010648 Phosphatidylglycerol (15-methyl-hexadecanoyl, iso-C17) + 0.010648 cardiolipin (15-methyl-hexadecanoyl, iso-C17) + 0.0030965 Co2+ + 0.090832 UTP + 0.17946 L-serine + 0.0030965 Ubiquinone-8 + 0.0030965 Cu2+ + 0.28544 L-lysinium(1+) + 0.0030965 Fe2+ + 0.0030965 Fe3+ + 0.0030965 FAD + 0.0030965 2-Demethylmenaquinone 8 + 0.0030965 Reduced glutathione + 0.15452 L-phenylalanine + 0.18435 L-proline + 0.12068 L-tyrosine + 0.0030965 Protoheme + 0.025011 core oligosaccharide lipid A + 0.0030965 potassium + 0.2418 L-isoleucine + 0.025011 Undecaprenyl diphosphate + 0.0030965 5-Methyltetrahydrofolate + 0.0030965 magnesium + 0.0030965 Mn2+ + 0.0030965 Putrescine + 0.0030965 Pyridoxal 5'-phosphate + 0.025011 Peptidoglycan polymer (n subunits) + 0.010648 phosphatidylethanolamine (dioctadecanoyl, n-C18:0) + 0.010648 Phosphatidylethanolamine (14-methyl-hexadecanoyl, anteiso-C17) + 0.010648 Phosphatidylethanolamine (15-methyl-hexadecanoyl, iso-C17) + 0.0030965 Riboflavin + 0.0030965 sulfate + 0.0030965 Siroheme + 0.0030965 Spermidine + 0.047202 L-tryptophan + 0.35223 L-valine + 0.0030965 Zinc + DNA replication + Protein biosynthesis + 0.0030965 Chloride + RNA transcription → 40 H+ + 39.9969 phosphate + 0.4846 Diphosphate + 40 ADP + 0.0030965 apoprotein + 0.0030965 Cobinamide + Produced biomass + 0.0030965 5,6-Dimethylbenzimidazole + 0.025011 Peptidoglycan polymer (n-1 subunits)  (cytosol)